Pathway: Butanoate metabolism - Lactococcus lactis subsp. cremoris A76
KEGG pathway llr00650
Organism: Lactococcus lactis subsp. cremoris A76 (Prokaryotes > Bacteria > Bacilli > Lactococcus)
Derived from the reference map by orthology, which does not show that the pathway is active here.
Class: Metabolism > Carbohydrate metabolism

Reactions
- Acetyl-CoA <=> Acetoacetyl-CoA. 2 Acetyl-CoA <=> CoA + Acetoacetyl-CoA (R00238, EC 2.3.1.9). Catalysed by acetyl-CoA C-acetyltransferase: llh_4675.
- Acetoacetyl-CoA + Acetyl-CoA => (S)-3-Hydroxy-3-methylglutaryl-CoA. (S)-3-Hydroxy-3-methylglutaryl-CoA + CoA <=> Acetyl-CoA + H2O + Acetoacetyl-CoA (R01978, EC 2.3.3.10). Catalysed by hydroxymethylglutaryl-CoA synthase: llh_4670.
- L-Glutamate => 4-Aminobutanoate. L-Glutamate <=> 4-Aminobutanoate + CO2 (R00261, EC 4.1.1.15). Catalysed by glutamate decarboxylase: llh_7145.
- Pyruvate => Acetyl-CoA. Acetyl-CoA + Formate <=> CoA + Pyruvate (R00212, EC 2.3.1.54). Catalysed by formate C-acetyltransferase: llh_9665.
- Pyruvate => (S)-2-Acetolactate. (S)-2-Acetolactate + CO2 <=> 2 Pyruvate (R00226, EC 2.2.1.6). Catalysed by acetolactate synthase I/II/III large subunit: llh_6610, llh_6820; acetolactate synthase I/III small subunit: llh_6605.
- (S)-2-Acetolactate => (R)-Acetoin. (S)-2-Acetolactate <=> (R)-Acetoin + CO2 (R02948, EC 4.1.1.5). Catalysed by acetolactate decarboxylase: llh_6070, llh_6580.
- (R)-Acetoin <=> (R,R)-Butane-2,3-diol. (R,R)-Butane-2,3-diol + NAD+ <=> (R)-Acetoin + NADH + H+ (R02946, EC 1.1.1.4). Catalysed by (R,R)-butanediol dehydrogenase / meso-butanediol dehydrogenase / diacetyl reductase: llh_8165; meso-butanediol dehydrogenase / (S,S)-butanediol dehydrogenase / diacetyl reductase: llh_1880, llh_8160.
- Diacetyl => (R)-Acetoin. (R)-Acetoin + NAD+ <=> Diacetyl + NADH + H+ (R02855, EC 1.1.1.303). Catalysed by (R,R)-butanediol dehydrogenase / meso-butanediol dehydrogenase / diacetyl reductase: llh_8165; meso-butanediol dehydrogenase / (S,S)-butanediol dehydrogenase / diacetyl reductase: llh_1880, llh_8160.
- Diacetyl => (S)-Acetoin. Diacetyl + NADH + H+ <=> (S)-Acetoin + NAD+ (R09078, EC 1.1.1.304). Catalysed by meso-butanediol dehydrogenase / (S,S)-butanediol dehydrogenase / diacetyl reductase: llh_1880, llh_8160.
- (S)-Acetoin <=> (S,S)-Butane-2,3-diol. (S,S)-Butane-2,3-diol + NAD+ <=> (S)-Acetoin + NADH + H+ (R03707, EC 1.1.1.76). Catalysed by meso-butanediol dehydrogenase / (S,S)-butanediol dehydrogenase / diacetyl reductase: llh_1880, llh_8160.
- Pyruvate => Acetyl-CoA. 2 Reduced ferredoxin + Acetyl-CoA + CO2 + 2 H+ <=> 2 Oxidized ferredoxin + Pyruvate + CoA (R01196, EC 1.2.7.1). Catalysed by pyruvate-ferredoxin/flavodoxin oxidoreductase: llh_2480.
- Butanal => Butanoyl-CoA. Butanal + CoA + NAD+ <=> Butanoyl-CoA + NADH + H+ (R01172, EC 1.2.1.10). Catalysed by acetaldehyde dehydrogenase / alcohol dehydrogenase: llh_12485.
- meso-2,3-Butanediol <=> (S)-Acetoin. meso-2,3-Butanediol + NAD+ <=> (S)-Acetoin + NADH + H+ (R10504, EC 1.1.1.-). Catalysed by (R,R)-butanediol dehydrogenase / meso-butanediol dehydrogenase / diacetyl reductase: llh_8165.
- meso-2,3-Butanediol <=> (R)-Acetoin. meso-2,3-Butanediol + NAD+ <=> (R)-Acetoin + NADH + H+ (R10505, EC 1.1.1.-). Catalysed by meso-butanediol dehydrogenase / (S,S)-butanediol dehydrogenase / diacetyl reductase: llh_1880, llh_8160.
